Organism: Bos taurus
Category: Metabolic

Reactions:
1. NADH + Dihydroxyacetone phosphate + Hydrogen Ion => NAD + Glycerol 3-phosphate; catalysed by Glycerol-3-phosphate dehydrogenase [NAD(+)], cytoplasmic (GPD1)
2. Eicosanoyl-CoA + Glycerol 3-phosphate => Coenzyme A + LPA(20:0/0:0); catalysed by Dihydroxyacetone phosphate acyltransferase (GNPAT)
3. Transport: LPA(20:0/0:0) [Mitochondrial Outer Membrane] => LPA(20:0/0:0) [Endoplasmic Reticulum Membrane]
4. LPA(20:0/0:0) + Meadoyl-CoA => Coenzyme A + PA(20:0/20:3(5Z,8Z,11Z)); catalysed by 1-acyl-sn-glycerol-3-phosphate acyltransferase alpha (AGPAT1)
5. PA(20:0/20:3(5Z,8Z,11Z)) + Water => DG(20:0/20:3(5Z,8Z,11Z)/0:0) + Phosphate; catalysed by Lipin 1 (LPIN1)
6. Nervonoyl-CoA + DG(20:0/20:3(5Z,8Z,11Z)/0:0) => Coenzyme A + TG(20:0/20:3(5Z,8Z,11Z)/24:1(15Z)); catalysed by Diacylglycerol O-acyltransferase 1 (DGAT1)

Linked pathways:
Glycolysis via Dihydroxyacetone phosphate

Proteins:
Glycerol-3-phosphate dehydrogenase [NAD(+)], cytoplasmic (GPD1, Q5EA88); Dihydroxyacetone phosphate acyltransferase (GNPAT, A4IF87); Lipin 1 (LPIN1, E1BPE8); Diacylglycerol O-acyltransferase 1 (DGAT1, Q8MK44); 1-acyl-sn-glycerol-3-phosphate acyltransferase alpha (AGPAT1, Q95JH2)

Metabolites:
Coenzyme A; DG(20:0/20:3(5Z,8Z,11Z)/0:0); Dihydroxyacetone phosphate; Eicosanoyl-CoA; Glycerol 3-phosphate; Hydrogen Ion; LPA(20:0/0:0); Meadoyl-CoA; NAD; NADH; Nervonoyl-CoA; PA(20:0/20:3(5Z,8Z,11Z)); Phosphate; TG(20:0/20:3(5Z,8Z,11Z)/24:1(15Z)); Water

Summary:
A triglyceride (TG, triacylglycerol, TAG, or triacylglyceride) is an ester derived from glycerol and three fatty acids. Triglycerides are the main constituents of body fat in humans and other animals, as well as vegetable fat. They are also present in the blood to enable the bidirectional transference of adipose fat and blood glucose from the liver, and are a major component of human skin oils (Wikipedia). De novo biosynthesis of triglycerides is also known as the phosphatidic acid pathway, and it is mainly associated with the liver and adipose tissue. All membrane-localized enzymes are coloured dark green in the image. First, dihydroxyacetone phosphate (or glycerone phosphate) from glycolysis is used by the cytosolic enzyme glycerol-3-phosphate dehydrogenase [NAD(+)] to synthesize sn-glycerol 3-phosphate. Second, the mitochondrial outer membrane enzyme glycerol-3-phosphate acyltransferase esterifies an acyl-group to the sn-1 position of sn-glycerol 3-phosphate to form 1-acyl-sn-glycerol 3-phosphate (lysophosphatidic acid or LPA). The next three steps are localized to the endoplasmic reticulum membrane. The enzyme 1-acyl-sn-glycerol-3-phosphate acyltransferase converts LPA into phosphatidic acid (1,2-diacyl-sn-glycerol 3-phosphate) by esterifying an acyl-group to the sn-2 position of the glycerol backbone. Next, magnesium-dependent phosphatidate phosphatase catalyzes the conversion of phosphatidic acid into diacylglycerol. Last, the enzyme diacylglycerol O-acyltransferase synthesizes triacylglycerol from diacylglycerol and a fatty acyl-CoA.

Pathway: De Novo Triacylglycerol Biosynthesis TG(20:0/20:3(5Z,8Z,11Z)/24:1(15Z)) (SMP0076243, PW077259)